Organism: Rattus norvegicus
Category: Metabolic

Summary
A triglyceride (TG, triacylglycerol, TAG, or triacylglyceride) is an ester derived from glycerol and three fatty acids. Triglycerides are the main constituents of body fat in humans and other animals, as well as vegetable fat. They are also present in the blood to enable the bidirectional transference of adipose fat and blood glucose from the liver, and are a major component of human skin oils (Wikipedia). De novo biosynthesis of triglycerides is also known as the phosphatidic acid pathway, and it is mainly associated with the liver and adipose tissue. All membrane-localized enzymes are coloured dark green in the image. First, dihydroxyacetone phosphate (or glycerone phosphate) from glycolysis is used by the cytosolic enzyme glycerol-3-phosphate dehydrogenase [NAD(+)] to synthesize sn-glycerol 3-phosphate. Second, the mitochondrial outer membrane enzyme glycerol-3-phosphate acyltransferase esterifies an acyl-group to the sn-1 position of sn-glycerol 3-phosphate to form 1-acyl-sn-glycerol 3-phosphate (lysophosphatidic acid or LPA). The next three steps are localized to the endoplasmic reticulum membrane. The enzyme 1-acyl-sn-glycerol-3-phosphate acyltransferase converts LPA into phosphatidic acid (1,2-diacyl-sn-glycerol 3-phosphate) by esterifying an acyl-group to the sn-2 position of the glycerol backbone. Next, magnesium-dependent phosphatidate phosphatase catalyzes the conversion of phosphatidic acid into diacylglycerol. Last, the enzyme diacylglycerol O-acyltransferase synthesizes triacylglycerol from diacylglycerol and a fatty acyl-CoA.

Steps
1. NADH + Dihydroxyacetone phosphate + Hydrogen Ion => NAD + Glycerol 3-phosphate; catalyst: Glycerol-3-phosphate dehydrogenase [NAD(+)], cytoplasmic (Gpd1l)
2. Heneicosanoyl-CoA + Glycerol 3-phosphate => Coenzyme A + LPA(21:0/0:0); catalyst: Glycerol-3-phosphate acyltransferase 2, mitochondrial (Gpat2)
3. Transport: LPA(21:0/0:0) [Mitochondrial Outer Membrane] => LPA(21:0/0:0) [Endoplasmic Reticulum Membrane]
4. LPA(21:0/0:0) + Tetradecanoyl-CoA => Coenzyme A + PA(21:0/14:0); catalyst: 1-acylglycerol-3-phosphate O-acyltransferase 1
5. Water + PA(21:0/14:0) => DG(21:0/14:0/0:0) + Phosphate; catalyst: Lipin 2
6. Anteisoheneicosanoyl-CoA + DG(21:0/14:0/0:0) => Coenzyme A + TG(21:0/14:0/a-21:0); catalyst: Diacylglycerol O-acyltransferase (Dgat1)

Linked pathways
Glycolysis via Dihydroxyacetone phosphate

Proteins
Glycerol-3-phosphate dehydrogenase [NAD(+)] (Gpd1l, D3ZAP9); Glycerol-3-phosphate acyltransferase 2, mitochondrial (Gpat2, D3ZI76); 1-acylglycerol-3-phosphate O-acyltransferase 1; Lipin 2; Diacylglycerol O-acyltransferase 1 (Dgat1, Q9ERM3)

Metabolites
Anteisoheneicosanoyl-CoA; Coenzyme A; DG(21:0/14:0/0:0); Dihydroxyacetone phosphate; Glycerol 3-phosphate; Heneicosanoyl-CoA; Hydrogen Ion; LPA(21:0/0:0); NAD; NADH; PA(21:0/14:0); Phosphate; TG(21:0/14:0/a-21:0); Tetradecanoyl-CoA; Water

Pathway: De Novo Triacylglycerol Biosynthesis TG(21:0/14:0/a-21:0) (SMP0105767, PW106808)